One subsystem of Lactobacillus paracasei subsp. paracasei CNCM I-4649 (Tjmoutinho/Lactobacillus), a genome-scale metabolic model of Lacticaseibacillus paracasei subsp. paracasei: 6 reactions and 6 genes.
The model file names no subsystems; reactions are grouped by the subsystem or pathway that their identifiers have in BiGG, VMH, KEGG or MetaCyc, so a group may be only a fragment of its pathway.

1. glycolaldehyde:NAD+ oxidoreductase, EC 1.2.1.21
   H2O + NAD + Glycolaldehyde → NADH + 2 H+ + Glycolate  (cytosol)
   Genes: 1256211_._3_._peg_._1414

2. Glycolate:NADP+ oxidoreductase, EC 1.1.1.26, 1.1.1.79
   NADP + Glycolate ⇌ NADPH + Glyoxalate + H+  (cytosol)
   Genes: 1256211_._3_._peg_._2448 and 1256211_._3_._peg_._2448

3. Glycolate:NAD+ oxidoreductase, EC 1.1.1.26, 1.1.1.29, 1.1.99.14
   NAD + Glycolate ⇌ NADH + Glyoxalate + H+  (cytosol)
   Genes: (1256211_._3_._peg_._2448 and 1256211_._3_._peg_._2448) or 1256211_._3_._peg_._2448

4. 4-hydroxy-2-oxoglutarate glyoxylate-lyase (pyruvate-forming), EC 4.1.3.16, 4.1.3.42
   4-Hydroxy-2-oxoglutarate ⇌ Pyruvate + Glyoxalate  (cytosol)
   Genes: ((1256211_._3_._peg_._1627 or 1256211_._3_._peg_._35) and (1256211_._3_._peg_._1627 or 1256211_._3_._peg_._35)) or (1256211_._3_._peg_._1627 or 1256211_._3_._peg_._35)

5. glycine synthase, EC 1.4.4.2, 1.8.1.4, 2.1.2.10
   NAD + Glycine + Tetrahydrofolate ⇌ NADH + CO2 + NH3 + 5-10-Methylenetetrahydrofolate  (cytosol)
   Genes: 1256211_._3_._peg_._979

6. 2-Phosphoglycolate phosphohydrolase, EC 3.1.3.18
   H2O + 2-Phosphoglycolate → Phosphate + Glycolate  (cytosol)
   Genes: 1256211_._3_._peg_._260

Genes: 1256211_._3_._peg_._2448, 1256211_._3_._peg_._1414, 1256211_._3_._peg_._979, 1256211_._3_._peg_._1627, 1256211_._3_._peg_._35, 1256211_._3_._peg_._260

Subsystem: Glyoxylate and dicarboxylate metabolism